Reactions with no subsystem in an organism or community that the file does not name (part 4 of 5)
Subsystem of bin_055 (David-Lee86/min-com-choc), a genome-scale metabolic model of an organism or community that the file does not name. It holds 700 reactions and 652 genes.

- 1D-myo-inositol 5-monophosphate + H2O => myo-inositol + phosphate in the cytosol. RXN-10953, encoded by (bin_055_contig40_203164_203775_+) or (bin_055_contig40_203712_204050_+).
- a myo-inositol monophosphate + H2O => myo-inositol + phosphate in the cytosol. myo-Inositol 1-phosphate phosphahydrolase, encoded by (bin_055_contig40_203164_203775_+) or (bin_055_contig40_203712_204050_+).
- H2O + 1D-myo-inositol 1-monophosphate => myo-inositol + phosphate in the cytosol. myo-Inositol 1-phosphate phosphahydrolase, encoded by (bin_055_contig40_203164_203775_+) or (bin_055_contig40_203712_204050_+).
- 1D-myo-inositol 2-monophosphate + H2O => myo-inositol + phosphate in the cytosol. RXN-10949, encoded by (bin_055_contig40_203164_203775_+) or (bin_055_contig40_203712_204050_+).
- a feruloyl-polysaccharide + H2O => ferulate + a polysaccharide + H+ in the cytosol. 4-hydroxy-3-methoxycinnamoyl-sugar hydrolase, encoded by bin_055_contig16_187607_188704_-.
- a 1-acyl-sn-glycerol + H2O => glycerol + a fatty acid + H+ in the cytosol. acylglycerol lipase, encoded by (bin_055_contig4_193101_193556_+) or (bin_055_contig4_193568_194455_+) or (bin_055_contig29_268754_269695_+).
- GTP + H2O => H+ + GDP + phosphate in the cytosol. GTP phosphohydrolase (vesicle-releasing), encoded by (bin_055_contig28_277237_278226_-) or (bin_055_contig28_278223_278861_-).
- 2-arachidonoylglycerol + H2O => glycerol + arachidonate + H+ in the cytosol. RXN-18935, encoded by (bin_055_contig4_193101_193556_+) or (bin_055_contig4_193568_194455_+) or (bin_055_contig29_268754_269695_+).
- 2-deoxy-α-D-ribose 1-phosphate <=> 2-deoxy-D-ribose 5-phosphate in the cytosol. D-deoxyribose 1,5-phosphomutase, encoded by (bin_055_contig17_4384_5088_-) or (bin_055_contig17_5082_6245_-).
- S-adenosyl-L-methionine + a [release factor]-L-glutamine => a [release factor]-N5-methyl-L-glutamine + S-adenosyl-L-homocysteine + H+ in the cytosol. RXN0-1241, encoded by (bin_055_contig27_66556_66855_+) or (bin_055_contig27_66858_67220_+) or (bin_055_contig24_198084_199007_+) or (bin_055_contig42_17536_18402_+).
- ATP + a [protein]-L-tyrosine => ADP + a [protein]-L-tyrosine phosphate + H+ in the cytosol. protein serine/threonine/tyrosine kinase, encoded by (bin_055_contig40_129995_133084_+) or (bin_055_contig29_258353_258883_+) or (bin_055_contig29_254357_256987_+) or (bin_055_contig29_257145_258275_+).
- S-adenosyl-L-methionine + a guanine37 in tRNA => an N1-methylguanine37 in tRNA + S-adenosyl-L-homocysteine + H+ in the cytosol. MJ0883 (gene name), encoded by bin_055_contig40_165124_166623_-.
- protoheme + 2 H+ <=> protoporphyrin IX + Fe2+ in the cytosol. ferrochelatase, encoded by bin_055_contig4_128590_129414_-.
- 4 Fe2+ + 4 H+ + dioxygen => 4 Fe3+ + 2 H2O in the cytosol. ferroxidase, encoded by (bin_055_contig16_147818_149728_-) or (bin_055_contig31_217884_218480_-) or (bin_055_contig31_216613_217887_-).
- 2 dioxygen + 2 Fe2+ => 2 superoxide + 2 Fe3+ in the cytosol. RXN-12541, no gene assigned.
- UDP-N-acetyl-α-D-muramoyl-L-alanyl-D-glutamate + meso-diaminopimelate + ATP => H+ + UDP-N-acetyl-α-D-muramoyl-L-alanyl-γ-D-glutamyl-meso-2,6-diaminopimelate + phosphate + ADP in the cytosol. UDP-N-acetylmuramoyl-L-alanyl-D-glutamate:meso-2,6-, encoded by (bin_055_contig24_194907_196265_-) or (bin_055_contig42_14201_15607_-).
- S-adenosyl-L-methionine + a guanine26/guanine27 in tRNA => an N2-methylguanine26/guanine27 in tRNA + S-adenosyl-L-homocysteine + H+ in the cytosol. S-adenosyl-L-methionine:tRNA (guanine26-N2/guanine27-N2)-dimethyltransferase, encoded by (bin_055_contig27_18820_20190_-) or (bin_055_contig27_20130_20483_-).
- S-adenosyl-L-methionine + an N2-methylguanine26/guanine27 in tRNA => an N2 dimethylguanine26/guanine27 in tRNA + S-adenosyl-L-homocysteine + H+ in the cytosol. S-adenosyl-L-methionine:tRNA (guanine26-N2/guanine27-N2)-dimethyltransferase, encoded by (bin_055_contig27_18820_20190_-) or (bin_055_contig27_20130_20483_-).
- S-adenosyl-L-methionine + an N2 dimethylguanine26/guanine27 in tRNA => an N2-dimethylguanine26/N2-methylguanine27 + S-adenosyl-L-homocysteine + H+ in the cytosol. S-adenosyl-L-methionine:tRNA (guanine26-N2/guanine27-N2)-dimethyltransferase, encoded by (bin_055_contig27_18820_20190_-) or (bin_055_contig27_20130_20483_-).
- S-adenosyl-L-methionine + an N2-dimethylguanine26/N2-methylguanine27 => an N2-dimethylguanine26/N2-dimethylguanine27 + S-adenosyl-L-homocysteine + H+ in the cytosol. S-adenosyl-L-methionine:tRNA (guanine26-N2/guanine27-N2)-dimethyltransferase, encoded by (bin_055_contig27_18820_20190_-) or (bin_055_contig27_20130_20483_-).
- an N3-methyladenine in DNA + H2O => a DNA containing an apurinic/apyrimidinic site + 3-methyladenine in the cytosol. 3-methyladenine DNA glycosylase I, encoded by bin_055_contig24_231746_232306_+.
- a DNA containing an apurinic/apyrimidinic site => a DNA with 3'-terminal unsaturated sugar + a 5'-phospho-[DNA] + H+ in the cytosol. AP endonuclease class I, encoded by bin_055_contig29_228989_229879_-.
- XMP + ammonia + ATP <=> GMP + AMP + diphosphate + H+ in the cytosol. Xanthosine-5'-phosphate:ammonia ligase (AMP-forming), no gene assigned.
- an apo [peptidyl-carrier protein] + coenzyme A => adenosine 3',5'-bisphosphate + a holo [peptidyl-carrier protein] + H+ in the cytosol. RXN-19477, encoded by bin_055_contig24_186006_186407_+.
- α-D-glucose 6-phosphate <=> β-D-glucose 6-phosphate in the cytosol. alpha-D-Glucose 6-phosphate ketol-isomerase, encoded by bin_055_contig16_73542_74444_+.
- an apo-[aryl-carrier protein] + coenzyme A => adenosine 3',5'-bisphosphate + a holo-[aryl-carrier protein] + H+ in the cytosol. RXN-19493, encoded by bin_055_contig24_186006_186407_+.
- H2O + a steryl-ester => a fatty acid + a sterol + H+ in the cytosol. acylcholesterol lipase, encoded by (bin_055_contig29_186617_187813_+) or (bin_055_contig29_187837_188262_+).
- a protein + H2O => 2 a peptide + 2 H+ in the cytosol. 3.4.21.92-RXN, encoded by (bin_055_contig27_78140_78520_-) or (bin_055_contig26_6483_7628_-) or (bin_055_contig26_7915_8247_-) or (bin_055_contig27_76783_78120_-).
- Ca2+ [cytosol] + ATP [cytosol] + H2O [cytosol] => Ca2+ [extracellular] + ADP [cytosol] + phosphate [cytosol] + H+ [cytosol]. calcium efflux  via ABC system, encoded by (bin_055_contig25_83192_84043_+) or (bin_055_contig25_80525_81109_+) or (bin_055_contig25_81283_82590_+) or (bin_055_contig25_82680_83234_+).
- H+ [cytosol] + ATP [cytosol] + H2O [cytosol] => 2 H+ [extracellular] + ADP [cytosol] + phosphate [cytosol]. ATPase, cytosolic, encoded by (bin_055_contig25_74530_76200_-) or (bin_055_contig29_290406_291245_+) or (bin_055_contig28_49942_50166_+) or (bin_055_contig29_291275_291418_+) or (bin_055_contig25_76187_77287_-) or (bin_055_contig28_48425_49897_+) or (bin_055_contig28_50175_51266_+).
- an apo-[LYS2 L-2-aminoadipyl-carrier-protein] + coenzyme A => adenosine 3',5'-bisphosphate + a holo-[LYS2 L-2-aminoadipyl-carrier-protein] + H+ in the cytosol. RXN-16759, encoded by bin_055_contig24_186006_186407_+.
- (2R,3S)-3-isopropylmalate <=> (2S)-2-isopropylmalate in the cytosol. 3-isopropylmalate dehydratase, encoded by bin_055_contig25_70935_73274_-.
- a RNA-DNA hybrid + H2O => DNA + a nucleoside 5'-monophosphate in the cytosol. RNA*DNA hybrid ribonucleotidohydrolase, encoded by bin_055_contig39_67689_68624_+.
- fucosterol + NADPH + H+ => clionasterol + NADP+ in the cytosol. RXN-22196, encoded by bin_055_contig25_67477_68898_+.
- chalinasterol + NADPH + H+ => 24-epi-campesterol + NADP+ in the cytosol. RXN-22207, encoded by bin_055_contig25_67477_68898_+.
- 24-epi-campesterol + a reduced [NADPH-hemoprotein reductase] + dioxygen => brassicasterol + an oxidized [NADPH-hemoprotein reductase] + 2 H2O in the cytosol. RXN-8352, encoded by (bin_055_contig16_224924_225400_+) or (bin_055_contig16_224116_224904_+) or (bin_055_contig16_225522_225869_+).
- chalinasterol <=> 24-methyldesmosterol in the cytosol. RXN-4222, no gene assigned.
- 24-methyldesmosterol + NADPH + H+ => 24-epi-campesterol + NADP+ in the cytosol. RXN-8353, no gene assigned.
- a mitochondrial preprotein including a mitochondrial targeting sequence + H2O => an MPP-processed mitochondrial protein + a peptide in the cytosol. MPP, encoded by (bin_055_contig36_233589_233729_+) or (bin_055_contig40_243130_243351_+) or (bin_055_contig40_242197_243000_+) or (bin_055_contig40_243371_243520_+) or (bin_055_contig40_243498_243731_+) or (bin_055_contig36_232696_233316_+).
- an MPP-processed mitochondrial protein + H2O => an octapeptide + a fully-processed mitochondrial protein in the cytosol. MIP, encoded by (bin_055_contig29_195592_197049_-) or (bin_055_contig29_194978_195580_-).
- a mRNA with poly(A) tail + H2O => an mRNA + AMP in the cytosol. poly(A)-specific ribonuclease, encoded by bin_055_contig39_284233_284985_-.
- ATP + a [protein]-L-serine => ADP + a [protein]-O-phospho-L-serine + H+ in the cytosol. 2.7.11.13-RXN, encoded by bin_055_contig29_140234_141430_-.
- ATP + a [protein]-L-threonine => ADP + a [protein] L-threonine phosphate + H+ in the cytosol. RXN-14906, encoded by bin_055_contig29_140234_141430_-.
- a folate + NADPH + H+ => a 7,8-dihydrofolate + NADP+ in the cytosol. RXN-18357, encoded by bin_055_contig40_194406_194837_-.
- an L-arginyl-[tRNAArg] + a protein => a tRNAArg + an N-terminal arginyl-[protein] in the cytosol. L-arginyl-tRNA:protein arginyltransferase, encoded by bin_055_contig25_54560_55981_+.
- an L-arginyl-[tRNAArg] + an N-terminal L-glutamyl-[protein] => a tRNAArg + an N-terminal L-arginiyl-L-glutamyl-[protein] + H+ in the cytosol. RXN-17888, encoded by bin_055_contig25_54560_55981_+.
- (R)-mevalonate diphosphate + ATP => 3-methylbut-3-en-1-yl diphosphate + CO2 + ADP + phosphate in the cytosol. ATP:(R)-5-diphosphomevalonate carboxy-lyase (dehydrating), encoded by bin_055_contig39_266884_267996_+.
- (2E,6E)-farnesyl diphosphate + 3-methylbut-3-en-1-yl diphosphate => a di-trans, poly-cis-polyisoprenyl diphosphate + diphosphate in the cytosol. (2E,6E)-farnesyl-diphosphate:isopentenyl-diphosphate cistransferase (adding 10&ndash,55 isopentenyl units), encoded by (bin_055_contig16_68930_69538_+) or (bin_055_contig16_69468_69953_+).
- (2E,6E)-farnesyl diphosphate + 6 3-methylbut-3-en-1-yl diphosphate => di-trans,poly-cis-nonaprenyl diphosphate + 6 diphosphate in the cytosol. RXN-21510, encoded by (bin_055_contig16_68930_69538_+) or (bin_055_contig16_69468_69953_+).
- (2E,6E)-farnesyl diphosphate + 7 3-methylbut-3-en-1-yl diphosphate => di-trans,poly-cis-decaprenyl diphosphate + 7 diphosphate in the cytosol. decaprenyl synthase, encoded by (bin_055_contig16_68930_69538_+) or (bin_055_contig16_69468_69953_+).
- hν [cytosol] + 2 a plastoquinone [cytosol] + 4 H+ [extracellular] + 2 H2O [cytosol] => 2 a plastoquinol [cytosol] + 4 H+ [cytosol] + dioxygen [cytosol]. H2O:plastoquinone reductase (light-dependent), encoded by bin_055_contig8_319_498_+.
- dioxygen + 2 R'C(R)SH => R'C(R)S-S(R)CR' + hydrogen peroxide in the cytosol. sulfhydryl oxidase, encoded by (bin_055_contig28_212584_212970_-) or (bin_055_contig29_81505_82311_+) or (bin_055_contig25_131905_132045_+) or (bin_055_contig29_82388_82786_+) or (bin_055_contig25_132110_132556_+).
- protoheme + dioxygen + a reduced [NADPH-hemoprotein reductase] => α-hydroxyheme + H2O + an oxidized [NADPH-hemoprotein reductase] in the cytosol. RXN-18341, no gene assigned.
- α-hydroxyheme + dioxygen + H+ => verdoheme + carbon monoxide + H2O in the cytosol. RXN-18342, no gene assigned.
- verdoheme + dioxygen + a reduced [NADPH-hemoprotein reductase] + H+ => iron(III)-biliverdine-IX α + H2O + an oxidized [NADPH-hemoprotein reductase] in the cytosol. RXN-18343, no gene assigned.
- iron(III)-biliverdine-IX α + a reduced [NADPH-hemoprotein reductase] => (Z,Z)-biliverdin-IX α + Fe2+ + an oxidized [NADPH-hemoprotein reductase] in the cytosol. RXN-18344, no gene assigned.
- campesterol + dioxygen + a reduced [NADPH-hemoprotein reductase] => brassicasterol + 2 H2O + an oxidized [NADPH-hemoprotein reductase] in the cytosol. RXN-21839, encoded by (bin_055_contig16_224924_225400_+) or (bin_055_contig16_224116_224904_+) or (bin_055_contig16_225522_225869_+).
- obtusifoliol + 3 dioxygen + 3 a reduced [NADPH-hemoprotein reductase] => 4α-methyl-5α-ergosta-8,14,24(28)-trien-3β-ol + formate + 4 H2O + 3 an oxidized [NADPH-hemoprotein reductase] + H+ in the cytosol. sterol,NADPH:oxygen oxidoreductase (14-methyl cleaving), encoded by (bin_055_contig40_280014_280865_+) or (bin_055_contig40_280877_281083_+) or (bin_055_contig40_281190_281459_+).
- sitosterol + a reduced [NADPH-hemoprotein reductase] + dioxygen => stigmasterol + an oxidized [NADPH-hemoprotein reductase] + 2 H2O in the cytosol. RXN-4243, encoded by (bin_055_contig16_224924_225400_+) or (bin_055_contig16_224116_224904_+) or (bin_055_contig16_225522_225869_+).
- 4α,14α-dimethyl-5α-cholesta-8,24-dien-3β-ol + 3 dioxygen + 3 a reduced [NADPH-hemoprotein reductase] => 4α-methyl-5α-cholesta-8,14,24-trien-3β-ol + formate + 4 H2O + 3 an oxidized [NADPH-hemoprotein reductase] + H+ in the cytosol. sterol,NADPH:oxygen oxidoreductase (14-methyl cleaving), encoded by (bin_055_contig40_280014_280865_+) or (bin_055_contig40_280877_281083_+) or (bin_055_contig40_281190_281459_+).
- 4α, 14α-dimethyl ergosta-8,25(27)-dienol + 3 dioxygen + 3 a reduced [NADPH-hemoprotein reductase] => 4α-methyl ergosta-8,14,25(27)-trienol + formate + 3 an oxidized [NADPH-hemoprotein reductase] + 4 H2O + H+ in the cytosol. RXN-20445, encoded by (bin_055_contig40_280014_280865_+) or (bin_055_contig40_280877_281083_+) or (bin_055_contig40_281190_281459_+).
- 4α,14α-dimethyl-cholesta-8-enol + 3 dioxygen + 3 a reduced [NADPH-hemoprotein reductase] => 4α-methyl-cholesta-8,14-dienol + formate + 4 H2O + 3 an oxidized [NADPH-hemoprotein reductase] + H+ in the cytosol. RXN-20438, encoded by (bin_055_contig40_280014_280865_+) or (bin_055_contig40_280877_281083_+) or (bin_055_contig40_281190_281459_+).
- 24,25-dihydrolanosterol + 3 dioxygen + 3 a reduced [NADPH-hemoprotein reductase] => 4,4-dimethyl-5-α-cholesta-8,14-dien-3-β-ol + formate + 4 H2O + 3 an oxidized [NADPH-hemoprotein reductase] + H+ in the cytosol. 24,25-dihydrolanosterol 14-demethylase, encoded by (bin_055_contig40_280014_280865_+) or (bin_055_contig40_280877_281083_+) or (bin_055_contig40_281190_281459_+).
- a 14α-methylsteroid + 3 dioxygen + 3 a reduced [NADPH-hemoprotein reductase] => a Δ14steroid + formate + 4 H2O + 3 an oxidized [NADPH-hemoprotein reductase] + H+ in the cytosol. RXN-13961, encoded by (bin_055_contig40_280014_280865_+) or (bin_055_contig40_280877_281083_+) or (bin_055_contig40_281190_281459_+).
- lanosterol + a reduced [NADPH-hemoprotein reductase] + dioxygen => 30-hydroxylanosterol + an oxidized [NADPH-hemoprotein reductase] + H2O in the cytosol. lanosterol 14-hydroxylase, no gene assigned.
- 30-hydroxylanosterol + a reduced [NADPH-hemoprotein reductase] + dioxygen => 30-oxolanosterol + an oxidized [NADPH-hemoprotein reductase] + 2 H2O in the cytosol. 14-hydroxylanosterol 14-dehydrogenase, no gene assigned.
- 30-oxolanosterol + a reduced [NADPH-hemoprotein reductase] + dioxygen => 4,4-dimethyl-5-α-cholesta-8,14,24-trien-3-β-ol + an oxidized [NADPH-hemoprotein reductase] + H2O + formate + H+ in the cytosol. 14-oxolanosterol deformylase, no gene assigned.
- a 14α-methylsteroid + dioxygen + a reduced [NADPH-hemoprotein reductase] => a 14α-hydroxymethylsteroid + H2O + an oxidized [NADPH-hemoprotein reductase] in the cytosol. RXN-19828, no gene assigned.
- a 14α-hydroxymethylsteroid + dioxygen + a reduced [NADPH-hemoprotein reductase] => a 14α-formylsteroid + 2 H2O + an oxidized [NADPH-hemoprotein reductase] in the cytosol. RXN-19829, no gene assigned.
- a 14α-formylsteroid + dioxygen + a reduced [NADPH-hemoprotein reductase] => a Δ14steroid + formate + H2O + an oxidized [NADPH-hemoprotein reductase] + H+ in the cytosol. RXN-19830, no gene assigned.
- 4α,14α-dimethyl-cholesta-8-enol + dioxygen + a reduced [NADPH-hemoprotein reductase] => 4α-hydroxymethyl-14α-methyl-cholesta-8-enol + H2O + an oxidized [NADPH-hemoprotein reductase] in the cytosol. RXN-21168, no gene assigned.
- 4α-hydroxymethyl-14α-methyl-cholesta-8-enol + dioxygen + a reduced [NADPH-hemoprotein reductase] => 4α-formyl-14α-methyl-cholesta-8-enol + 2 H2O + an oxidized [NADPH-hemoprotein reductase] in the cytosol. RXN-21169, no gene assigned.
- 4α-formyl-14α-methyl-cholesta-8-enol + dioxygen + a reduced [NADPH-hemoprotein reductase] => 4α-methyl-cholesta-8,14-dienol + formate + H2O + an oxidized [NADPH-hemoprotein reductase] + H+ in the cytosol. RXN-21170, no gene assigned.
- 24,25-dihydrolanosterol + dioxygen + a reduced [NADPH-hemoprotein reductase] => 4,4-dimethyl-14α-hydroxymethyl-5α-cholesta-8-en-3β-ol + H2O + an oxidized [NADPH-hemoprotein reductase] in the cytosol. 24,25-dihydrolanosterol 14-hydroxylase, no gene assigned.
- 4,4-dimethyl-14α-hydroxymethyl-5α-cholesta-8-en-3β-ol + dioxygen + a reduced [NADPH-hemoprotein reductase] => 4,4-dimethyl-14α-formyl-5α-cholesta-8-en-3β-ol + 2 H2O + an oxidized [NADPH-hemoprotein reductase] in the cytosol. 4,4-dimethyl-14α-hydroxymethyl-5α-cholesta-8-en-3β-ol 14-dehydrogenase, no gene assigned.
- 4,4-dimethyl-14α-formyl-5α-cholesta-8-en-3β-ol + dioxygen + a reduced [NADPH-hemoprotein reductase] => 4,4-dimethyl-5-α-cholesta-8,14-dien-3-β-ol + formate + H2O + an oxidized [NADPH-hemoprotein reductase] + H+ in the cytosol. 4,4-dimethyl-14α-formyl-5α-cholesta-8-en-3β-ol deformylase, no gene assigned.
- 4α,14α-dimethyl-5α-cholesta-8,24-dien-3β-ol + dioxygen + a reduced [NADPH-hemoprotein reductase] => 4α-methyl-14α-hydroxymethyl-5α-cholesta-8,24-dien-3β-ol + H2O + an oxidized [NADPH-hemoprotein reductase] in the cytosol. RXN-21165, no gene assigned.
- 4α-methyl-14α-hydroxymethyl-5α-cholesta-8,24-dien-3β-ol + dioxygen + a reduced [NADPH-hemoprotein reductase] => 14α-formyl-4α-methyl-5α-cholesta-8,24-dien-3β-ol + 2 H2O + an oxidized [NADPH-hemoprotein reductase] in the cytosol. RXN-21166, no gene assigned.
- 14α-formyl-4α-methyl-5α-cholesta-8,24-dien-3β-ol + dioxygen + a reduced [NADPH-hemoprotein reductase] => 4α-methyl-5α-cholesta-8,14,24-trien-3β-ol + formate + H2O + an oxidized [NADPH-hemoprotein reductase] + H+ in the cytosol. RXN-21167, no gene assigned.
- N1-acetylspermidine + dioxygen + H2O => putrescine + 3-acetamidopropanal + hydrogen peroxide in the cytosol. N1-acetylspermidine:oxygen oxidoreductase (3-acetamidopropanal-forming), encoded by (bin_055_contig16_210051_211115_-) or (bin_055_contig16_209731_210042_-).
- obtusifoliol + dioxygen + a reduced [NADPH-hemoprotein reductase] => 30-hydroxyobtusifoliol + H2O + an oxidized [NADPH-hemoprotein reductase] in the cytosol. RXN-19831, no gene assigned.
- 30-hydroxyobtusifoliol + dioxygen + a reduced [NADPH-hemoprotein reductase] => 30-oxoobtusifoliol + 2 H2O + an oxidized [NADPH-hemoprotein reductase] in the cytosol. RXN-19832, no gene assigned.
- 30-oxoobtusifoliol + dioxygen + a reduced [NADPH-hemoprotein reductase] => 4α-methyl-5α-ergosta-8,14,24(28)-trien-3β-ol + formate + H2O + an oxidized [NADPH-hemoprotein reductase] + H+ in the cytosol. RXN-19833, no gene assigned.
- N1-acetylspermine + dioxygen + H2O => spermidine + 3-acetamidopropanal + hydrogen peroxide in the cytosol. N1-Acetylspermidine:oxygen oxidoreductase (deaminating), encoded by (bin_055_contig16_210051_211115_-) or (bin_055_contig16_209731_210042_-).
- spermidine + dioxygen + H2O => putrescine + 3-aminopropanal + hydrogen peroxide in the cytosol. AtPAO3, encoded by (bin_055_contig16_210051_211115_-) or (bin_055_contig16_209731_210042_-).
- spermidine + an [eIF5A-precursor]-lysine => an [eIF5A-precursor]-deoxyhypusine + propane-1,3-diamine + H+ in the cytosol. [eIF5A-precursor]-lysine:spermidine 4-aminobutyltransferase (propane-1,3-diamine-forming), encoded by bin_055_contig40_168204_169367_-.
- dioxygen [cytosol] + 4 a reduced cytochrome c6 [cytosol] + 8 H+ [cytosol] => 4 H+ [extracellular] + 4 an oxidized cytochrome c6 [cytosol] + 2 H2O [cytosol]. cytochrome-c oxidase, encoded by (bin_055_contig26_168814_169269_-) or (bin_055_contig39_103135_103527_+) or (bin_055_contig40_191490_191765_-).
- an oxidized cytochrome c6 + e- => a reduced cytochrome c6 in the cytosol. RXN1YI0-19, no gene assigned.
- 8 H+ [cytosol] + dioxygen [cytosol] + 4 a reduced c-type cytochrome [extracellular] => 4 H+ [extracellular] + 2 H2O [cytosol] + 4 an oxidized c-type cytochrome [extracellular]. cytochrome-c oxidase, encoded by (bin_055_contig26_168814_169269_-) or (bin_055_contig39_103135_103527_+) or (bin_055_contig40_191490_191765_-).
- an oxidized c-type cytochrome [extracellular] + e- [cytosol] => a reduced c-type cytochrome [extracellular]. RXN-15815, no gene assigned.
- dioxygen + 4 H+ + 4 e- => 2 H2O in the cytosol. RXN0-5265, no gene assigned.
- 4α-methyl-5α-cholesta-8-en-3-ol + 3 dioxygen + 6 a ferrocytochrome b5 + 5 H+ => 4α-carboxy-5α-cholesta-8-en-3β-ol + 6 a ferricytochrome b5 + 4 H2O in the cytosol. 4α-methyl-cholesta-8-enol 4- monooxygenase, encoded by bin_055_contig25_187298_188227_+.
- 2 a ferricytochrome b5 + NADH <=> 2 a ferrocytochrome b5 + NAD+ + H+ in the cytosol. NADH 5alpha-reductase, encoded by (bin_055_contig16_126077_126235_+) or (bin_055_contig26_55562_55777_+) or (bin_055_contig29_172385_173293_+) or (bin_055_contig26_55792_56403_+) or (bin_055_contig16_125722_125988_+).
- cycloartanol + 6 a ferrocytochrome b5 + 3 dioxygen + 5 H+ => (3β,9β)-4α-demethyl-4α-carboxy-9,19-cyclolanost-3-ol + 6 a ferricytochrome b5 + 4 H2O in the cytosol. RXN-20433, encoded by bin_055_contig25_187298_188227_+.
- 4,4-dimethyl-5α-cholesta-8-en-3β-ol + 3 dioxygen + 6 a ferrocytochrome b5 + 5 H+ => 4α-carboxy-4β-methyl-5α-cholesta-8-en-3β-ol + 6 a ferricytochrome b5 + 4 H2O in the cytosol. RXN-13711, encoded by bin_055_contig25_187298_188227_+.
- 4,4-dimethyl-5α-cholest-7-en-3β-ol + 3 dioxygen + 6 a ferrocytochrome b5 + 5 H+ => 3β-hydroxy-4β-methyl-5α-cholest-7-ene-4α-carboxylate + 6 a ferricytochrome b5 + 4 H2O in the cytosol. methylsterol monooxygenase, encoded by bin_055_contig25_187298_188227_+.
- 4α-methyl-zymosterol + 2 a ferrocytochrome b5 + dioxygen + 2 H+ => 4α-hydroxymethyl-5α-cholesta-8,24-dien-3β-ol + 2 a ferricytochrome b5 + H2O in the cytosol. 4α-methyl-zymosterol 4-hydroxylase, no gene assigned.
- 4α-hydroxymethyl-5α-cholesta-8,24-dien-3β-ol + 2 a ferrocytochrome b5 + dioxygen + 2 H+ => 4α-formyl-5α-cholesta-8,24-dien-3β-ol + 2 a ferricytochrome b5 + 2 H2O in the cytosol. 4α-hydroxymethyl-5α-cholesta-8,24-dien-3β-ol dehydrogenase, no gene assigned.
- 4α-formyl-5α-cholesta-8,24-dien-3β-ol + 2 a ferrocytochrome b5 + dioxygen + H+ => 4α-carboxy-5α-cholesta-8,24-dien-3β-ol + 2 a ferricytochrome b5 + H2O in the cytosol. 4α-formyl-5α-cholesta-8,24-dien-3β-ol 4-hydroxylase, no gene assigned.
- 14-demethyllanosterol + 2 a ferrocytochrome b5 + dioxygen + 2 H+ => 4α-hydroxymethyl-4β-methyl-5α-cholesta-8,24-dien-3β-ol + 2 a ferricytochrome b5 + H2O in the cytosol. 4,4-dimethylzymosterol 4-hydroxylase, no gene assigned.
- 4α-hydroxymethyl-4β-methyl-5α-cholesta-8,24-dien-3β-ol + 2 a ferrocytochrome b5 + dioxygen + 2 H+ => 4α-formyl-4β-methyl-5α-cholesta-8,24-dien-3β-ol + 2 a ferricytochrome b5 + 2 H2O in the cytosol. 4α-hydroxymethyl-4β-methyl-5α-cholesta-8,24-dien-3β-ol dehydrogenase, no gene assigned.
- 4α-formyl-4β-methyl-5α-cholesta-8,24-dien-3β-ol + 2 a ferrocytochrome b5 + dioxygen + H+ => 4α-carboxy-4β-methyl-5α-cholesta-8,24-dien-3β-ol + 2 a ferricytochrome b5 + H2O in the cytosol. 4α-formyl-4β-methyl-5α-cholesta-8,24-dien-3β-ol 4-hydroxylase, no gene assigned.
- 4,4-dimethyl-5α-cholest-7-en-3β-ol + dioxygen + 2 a ferrocytochrome b5 + 2 H+ => 4α-hydroxymethyl-4β-methyl-5α-cholest-7-en-3β-ol + H2O + 2 a ferricytochrome b5 in the cytosol. methylsterol monooxygenase, no gene assigned.
- 4α-hydroxymethyl-4β-methyl-5α-cholest-7-en-3β-ol + 2 a ferrocytochrome b5 + dioxygen + 2 H+ => 3β-hydroxy-4β-methyl-5α-cholest-7-ene-4α-carbaldehyde + 2 a ferricytochrome b5 + 2 H2O in the cytosol. methylsterol monooxygenase, no gene assigned.
- 3β-hydroxy-4β-methyl-5α-cholest-7-ene-4α-carbaldehyde + 2 a ferrocytochrome b5 + dioxygen + H+ => 3β-hydroxy-4β-methyl-5α-cholest-7-ene-4α-carboxylate + 2 a ferricytochrome b5 + H2O in the cytosol. methylsterol monooxygenase, no gene assigned.
- 4,4-dimethyl-5α-cholesta-8-en-3β-ol + dioxygen + 2 a ferrocytochrome b5 + 2 H+ => 4α-hydroxymethyl-4β-methyl-5α-cholesta-8-en-3β-ol + H2O + 2 a ferricytochrome b5 in the cytosol. 4,4-dimethyl-5α-cholesta-8-en-3-β-ol 4-hydroxylase, no gene assigned.
- 4α-hydroxymethyl-4β-methyl-5α-cholesta-8-en-3β-ol + dioxygen + 2 a ferrocytochrome b5 + 2 H+ => 4α-formyl-4β-methyl-5α-cholesta-8-en-3β-ol + 2 H2O + 2 a ferricytochrome b5 in the cytosol. 4α-hydroxymethyl-4β-methyl-5α-cholesta-8-en-3β-ol 4-dehydrogenase, no gene assigned.
- 4α-formyl-4β-methyl-5α-cholesta-8-en-3β-ol + dioxygen + 2 a ferrocytochrome b5 + H+ => 4α-carboxy-4β-methyl-5α-cholesta-8-en-3β-ol + H2O + 2 a ferricytochrome b5 in the cytosol. 4α-formyl-4β-methyl-5α-cholesta-8-en-3β-ol 4-hydroxylase, no gene assigned.
- cycloartanol + dioxygen + 2 a ferrocytochrome b5 + 2 H+ => (3β,9β)-4α-demethyl-4α-methylhydroxy-9,19-cyclolanost-3-ol + H2O + 2 a ferricytochrome b5 in the cytosol. RXN-21159, no gene assigned.
- (3β,9β)-4α-demethyl-4α-methylhydroxy-9,19-cyclolanost-3-ol + 2 a ferrocytochrome b5 + dioxygen + 2 H+ => (3β,9β)-4α-demethyl-4α-formyl-9,19-cyclolanost-3-ol + 2 a ferricytochrome b5 + 2 H2O in the cytosol. RXN-21160, no gene assigned.
- (3β,9β)-4α-demethyl-4α-formyl-9,19-cyclolanost-3-ol + dioxygen + 2 a ferrocytochrome b5 + H+ => (3β,9β)-4α-demethyl-4α-carboxy-9,19-cyclolanost-3-ol + H2O + 2 a ferricytochrome b5 in the cytosol. RXN-21161, no gene assigned.
- 4α-methyl-5α-cholesta-8-en-3-ol + dioxygen + 2 a ferrocytochrome b5 + 2 H+ => 4α-hydroxymethyl-5α-cholesta-8-en-3β-ol + H2O + 2 a ferricytochrome b5 in the cytosol. 4α-methyl-cholesta-8-enol 4-hydroxylase, no gene assigned.
- 4α-hydroxymethyl-5α-cholesta-8-en-3β-ol + dioxygen + 2 a ferrocytochrome b5 + 2 H+ => 4α-formyl-5α-cholesta-8-en-3β-ol + 2 H2O + 2 a ferricytochrome b5 in the cytosol. 4α-hydroxymethyl-5α-cholesta-8-en-3β-ol 4-dehydrogenase, no gene assigned.
- 4α-formyl-5α-cholesta-8-en-3β-ol + dioxygen + 2 a ferrocytochrome b5 + H+ => 4α-carboxy-5α-cholesta-8-en-3β-ol + H2O + 2 a ferricytochrome b5 in the cytosol. 4α-formyl-5α-cholesta-8-en-3β-ol 4-hydroxylase, no gene assigned.
- N1-acetylspermine + dioxygen + H2O => N1-acetylspermidine + 3-aminopropanal + hydrogen peroxide in the cytosol. Polyamine oxidase, encoded by (bin_055_contig16_210051_211115_-) or (bin_055_contig16_209731_210042_-).
- folate + NADPH + H+ => 7,8-dihydrofolate monoglutamate + NADP+ in the cytosol. Dihydrofolate:NADP+ oxidoreductase, encoded by bin_055_contig40_194406_194837_-.
- 7,8-dihydrofolate monoglutamate + NADPH + H+ => 5,6,7,8-tetrahydrofolate + NADP+ in the cytosol. 5,6,7,8-Tetrahydrofolate:NADP+ oxidoreductase, encoded by bin_055_contig40_194406_194837_-.
- an isoprenoid diphosphate + 4-Hydroxybenzoate => a 4-hydroxy-3-polyprenylbenzoate + diphosphate in the cytosol. 4-hydroxybenzoate nonaprenyltransferase, encoded by bin_055_contig39_265453_266571_-.
- all-trans-octaprenyl diphosphate + 4-Hydroxybenzoate => 4-hydroxy-3-octaprenylbenzoate + diphosphate in the cytosol. Hydroxybenzoate octaprenyltransferase, encoded by bin_055_contig39_265453_266571_-.
- all-trans-heptaprenyl diphosphate + 4-Hydroxybenzoate => 4-hydroxy-3-heptaprenylbenzoate + diphosphate in the cytosol. RXN-9222, encoded by bin_055_contig39_265453_266571_-.
- all-trans-decaprenyl diphosphate + 4-Hydroxybenzoate => 4-hydroxy-3-decaprenylbenzoate + diphosphate in the cytosol. 4-hydroxybenzoate decaprenyltransferase, encoded by bin_055_contig39_265453_266571_-.
- all-trans-nonaprenyl diphosphate + 4-Hydroxybenzoate => 4-hydroxy-3-nonaprenylbenzoate + diphosphate in the cytosol. solanesyl-diphosphate:4-hydroxybenzoate nonaprenyltransferase, encoded by bin_055_contig39_265453_266571_-.
- all-trans-hexaprenyl diphosphate + 4-aminobenzoate <=> 3-all trans-hexaprenyl-4-aminobenzoate + diphosphate in the cytosol. p-aminobenzoate:hexaprenyldiphosphate heaxaprenyltransferase, encoded by bin_055_contig39_265453_266571_-.
- dolichyl diphosphooligosaccharide + a [protein]-L-asparagine <=> a dolichyl diphosphate + a [protein]-L-asparagine-[oligosaccharide] + H+ in the cytosol. 2.4.1.119-RXN, encoded by bin_055_contig25_47294_49180_+.
- a dolichyl diphosphate + H2O <=> a dolichyl phosphate + H+ + phosphate in the cytosol. DOLICHYLDIPHOSPHATASE-RXN, encoded by bin_055_contig25_146486_147205_-.
- a [phosphatase 2A protein] C-terminal L-leucine methyl ester + H2O => a [phosphatase 2A protein] C-terminal L-leucine + methanol + H+ in the cytosol. PME-1, encoded by bin_055_contig40_151882_153084_+.
- methanol + hydrogen peroxide => formaldehyde + 2 H2O in the cytosol. Hydorogen-peroxide:hydrogen-peroxide oxidoreductase, encoded by bin_055_contig25_231831_232877_+.
- 2 S-adenosyl-L-methionine + an N-terminal-PPK-[protein] => 2 S-adenosyl-L-homocysteine + an N terminal N,N-dimethyl-PPK-[protein] + 2 H+ in the cytosol. RXN-13226, encoded by bin_055_contig4_44398_45096_+.